A KEGG organism pathway
Organism: Haemophilus influenzae R2866 (nontypeable) (Prokaryotes > Bacteria > other Gammaproteobacteria > Haemophilus)
The steps and any description are KEGG's general ones. This genome's genes are matched to them by orthology.

Reactions:
  UDP-N-acetyl-alpha-D-glucosamine => UDP-N-acetyl-3-(1-carboxyvinyl)-D-glucosamine. Phosphoenolpyruvate + UDP-N-acetyl-alpha-D-glucosamine <=> UDP-N-acetyl-3-(1-carboxyvinyl)-D-glucosamine + Orthophosphate (R00660, EC 2.5.1.7). Catalysed by UDP-N-acetylglucosamine 1-carboxyvinyltransferase: murA (R2866_1319).
  UDP-N-acetyl-3-(1-carboxyvinyl)-D-glucosamine => UDP-N-acetylmuramate. UDP-N-acetylmuramate + NAD+ <=> UDP-N-acetyl-3-(1-carboxyvinyl)-D-glucosamine + NADH + H+ (R03191, EC 1.3.1.98). Catalysed by UDP-N-acetylmuramate dehydrogenase: murB (R2866_0316).
  UDP-N-acetylmuramate => UDP-N-acetylmuramoyl-L-alanine. ATP + UDP-N-acetylmuramate + L-Alanine <=> ADP + Orthophosphate + UDP-N-acetylmuramoyl-L-alanine (R03193, EC 6.3.2.8). Catalysed by UDP-N-acetylmuramate--alanine ligase: murC (R2866_1262).
  UDP-N-acetylmuramoyl-L-alanine => UDP-N-acetylmuramoyl-L-alanyl-D-glutamate. ATP + UDP-N-acetylmuramoyl-L-alanine + D-Glutamate <=> ADP + Orthophosphate + UDP-N-acetylmuramoyl-L-alanyl-D-glutamate (R02783, EC 6.3.2.9). Catalysed by UDP-N-acetylmuramoylalanine--D-glutamate ligase: murD (R2866_1265).
  UDP-N-acetylmuramoyl-L-alanyl-gamma-D-glutamyl-L-lysine + D-Alanyl-D-alanine => UDPMurNAc(oyl-L-Ala-D-gamma-Glu-L-Lys-D-Ala-D-Ala). ATP + UDP-N-acetylmuramoyl-L-alanyl-gamma-D-glutamyl-L-lysine + D-Alanyl-D-alanine <=> ADP + Orthophosphate + UDPMurNAc(oyl-L-Ala-D-gamma-Glu-L-Lys-D-Ala-D-Ala) (R04573, EC 6.3.2.10). Catalysed by UDP-N-acetylmuramoyl-tripeptide--D-alanyl-D-alanine ligase: murF (R2866_1267).
  UDPMurNAc(oyl-L-Ala-D-gamma-Glu-L-Lys-D-Ala-D-Ala) + di-trans,poly-cis-Undecaprenyl phosphate => MurAc(oyl-L-Ala-D-gamma-Glu-L-Lys-D-Ala-D-Ala)-diphospho-undecaprenol. UDPMurNAc(oyl-L-Ala-D-gamma-Glu-L-Lys-D-Ala-D-Ala) + di-trans,poly-cis-Undecaprenyl phosphate <=> UMP + MurAc(oyl-L-Ala-D-gamma-Glu-L-Lys-D-Ala-D-Ala)-diphospho-undecaprenol (R05629, EC 2.7.8.13). Catalysed by phospho-N-acetylmuramoyl-pentapeptide-transferase: mraY (R2866_1266).
  MurAc(oyl-L-Ala-D-gamma-Glu-L-Lys-D-Ala-D-Ala)-diphospho-undecaprenol => Undecaprenyl-diphospho-N-acetylmuramoyl-(N-acetylglucosamine)-L-alanyl-gamma-D-glutamyl-L-lysyl-D-alanyl-D-alanine. MurAc(oyl-L-Ala-D-gamma-Glu-L-Lys-D-Ala-D-Ala)-diphospho-undecaprenol + UDP-N-acetyl-alpha-D-glucosamine <=> Undecaprenyl-diphospho-N-acetylmuramoyl-(N-acetylglucosamine)-L-alanyl-gamma-D-glutamyl-L-lysyl-D-alanyl-D-alanine + UDP (R05662, EC 2.4.1.227). Catalysed by UDP-N-acetylglucosamine--N-acetylmuramyl-(pentapeptide) pyrophosphoryl-undecaprenol N-acetylglucosamine transferase: murG (R2866_1263).
  UDP-N-acetylmuramoyl-L-alanyl-D-glutamate => UDP-N-acetylmuramoyl-L-alanyl-gamma-D-glutamyl-meso-2,6-diaminopimelate. ATP + UDP-N-acetylmuramoyl-L-alanyl-D-glutamate + meso-2,6-Diaminoheptanedioate <=> ADP + Orthophosphate + UDP-N-acetylmuramoyl-L-alanyl-gamma-D-glutamyl-meso-2,6-diaminopimelate (R02788, EC 6.3.2.13). Catalysed by UDP-N-acetylmuramoyl-L-alanyl-D-glutamate--2,6-diaminopimelate ligase: murE (R2866_1268).
  UDP-N-acetylmuramoyl-L-alanyl-gamma-D-glutamyl-meso-2,6-diaminopimelate + D-Alanyl-D-alanine => UDP-N-acetylmuramoyl-L-alanyl-D-glutamyl-6-carboxy-L-lysyl-D-alanyl-D-alanine. ATP + UDP-N-acetylmuramoyl-L-alanyl-gamma-D-glutamyl-meso-2,6-diaminopimelate + D-Alanyl-D-alanine <=> ADP + Orthophosphate + UDP-N-acetylmuramoyl-L-alanyl-D-glutamyl-6-carboxy-L-lysyl-D-alanyl-D-alanine (R04617, EC 6.3.2.10). Catalysed by UDP-N-acetylmuramoyl-tripeptide--D-alanyl-D-alanine ligase: murF.
  UDP-N-acetylmuramoyl-L-alanyl-D-glutamyl-6-carboxy-L-lysyl-D-alanyl-D-alanine + di-trans,poly-cis-Undecaprenyl phosphate => Undecaprenyl-diphospho-N-acetylmuramoyl-L-alanyl-D-glutamyl-meso-2,6-diaminopimeloyl-D-alanyl-D-alanine. UDP-N-acetylmuramoyl-L-alanyl-D-glutamyl-6-carboxy-L-lysyl-D-alanyl-D-alanine + di-trans,poly-cis-Undecaprenyl phosphate <=> UMP + Undecaprenyl-diphospho-N-acetylmuramoyl-L-alanyl-D-glutamyl-meso-2,6-diaminopimeloyl-D-alanyl-D-alanine (R05630, EC 2.7.8.13). Catalysed by phospho-N-acetylmuramoyl-pentapeptide-transferase: mraY.
  Undecaprenyl-diphospho-N-acetylmuramoyl-L-alanyl-D-glutamyl-meso-2,6-diaminopimeloyl-D-alanyl-D-alanine => Undecaprenyl-diphospho-N-acetylmuramoyl-(N-acetylglucosamine)-L-alanyl-D-glutamyl-meso-2,6-diaminopimeloyl-D-alanyl-D-alanine. Undecaprenyl-diphospho-N-acetylmuramoyl-L-alanyl-D-glutamyl-meso-2,6-diaminopimeloyl-D-alanyl-D-alanine + UDP-N-acetyl-alpha-D-glucosamine <=> Undecaprenyl-diphospho-N-acetylmuramoyl-(N-acetylglucosamine)-L-alanyl-D-glutamyl-meso-2,6-diaminopimeloyl-D-alanyl-D-alanine + UDP (R05032, EC 2.4.1.227). Catalysed by UDP-N-acetylglucosamine--N-acetylmuramyl-(pentapeptide) pyrophosphoryl-undecaprenol N-acetylglucosamine transferase: murG.
  UDP-N-acetyl-3-(1-carboxyvinyl)-D-glucosamine => UDP-N-acetylmuramate. UDP-N-acetylmuramate + NADP+ <=> UDP-N-acetyl-3-(1-carboxyvinyl)-D-glucosamine + NADPH + H+ (R03192, EC 1.3.1.98). Catalysed by UDP-N-acetylmuramate dehydrogenase: murB.
  D-Alanine <=> D-Alanyl-D-alanine. ATP + 2 D-Alanine <=> ADP + Orthophosphate + D-Alanyl-D-alanine (R01150, EC 6.3.2.4). Catalysed by D-alanine-D-alanine ligase: ddlB (R2866_1261).
  trans,trans-Farnesyl diphosphate => di-trans,poly-cis-Undecaprenyl diphosphate. trans,trans-Farnesyl diphosphate + 8 Isopentenyl diphosphate <=> di-trans,poly-cis-Undecaprenyl diphosphate + 8 Diphosphate (R06447, EC 2.5.1.31). Catalysed by undecaprenyl diphosphate synthase: ispU (R2866_1463).

Other genes on the map:
  mtgA (R2866_1562): biosynthetic peptidoglycan transglycosylase [K03814; EC 2.4.99.28]
  ponA (R2866_0135): Penicillin-binding protein 1A (PBP 1a) [K05366; EC 2.4.99.28, 3.4.16.4]
  ponB (R2866_0732): Penicillin-binding protein 1B [K05365; EC 2.4.99.28, 3.4.16.4]
  ftsW (R2866_1264): Cell division protein FtsW [K03588; EC 2.4.99.28]
  mrdB (R2866_0674): Rod shape-determining protein [K05837; EC 2.4.99.28]
  mrdA (R2866_0673): Penicillin-binding protein 2 [K05515; EC 3.4.16.4]
  ftsI (R2866_1269): Peptidoglycan synthetase FtsI [K03587; EC 3.4.16.4]
  dacA (R2866_0676): D-alanyl-D-alanine carboxypeptidase, penicillin-binding protein 5 [K07258; EC 3.4.16.4]
  dacB (R2866_0920): D-alanyl-D-alanine carboxypeptidase/D-alanyl-D-alanine-endopeptidase [K07259; EC 3.4.16.4, 3.4.21.-]

The pathway described above: Peptidoglycan biosynthesis - Haemophilus influenzae R2866 (nontypeable)
KEGG pathway hiz00550
Class: Metabolism > Glycan biosynthesis and metabolism

Peptidoglycan is a macromolecule made of long aminosugar strands cross-linked by short peptides. It forms the cell wall in bacteria surrounding the cytoplasmic membrane. The glycan strands are typically comprised of repeating N-acetylglucosamine (GlcNAc) and N-acetylmuramic acid (MurNAc) disaccharides. Each MurNAc is linked to a peptide of three to five amino acid residues. Disaccharide subunits are first assembled on the cytoplasmic side of the bacterial membrane on a polyisoprenoid anchor (lipid I and II). Polymerization of disaccharide subunits by transglycosylases and cross-linking of glycan strands by transpeptidases occur on the other side of the membrane. Bacterial cell wall biosynthesis inhibitors form a major class of antibiotics.
